Results_151012_glucose_0.25_iMM904_NADcorrected_1127_FTHFLm_YPD (tlawrence3/Tasmanian-Devil): Fatty acid elongation
Organism: Saccharomyces cerevisiae S288C
6 reactions and 4 genes.
The model file names no subsystems; reactions are grouped by the subsystem or pathway that their identifiers have in BiGG, VMH, KEGG or MetaCyc, so a group may be only a fragment of its pathway.

reaction | equation | compartment | EC | gene rule | PMID
R_FAS80COA_L: Fatty acyl CoA synthase  n C80CoA   lumped reaction | Acetyl_CoA + 9 H + 3 Malonyl_CoA + 6 Nicotinamide adenine dinucleotide phosphate reduced → 3 CO2 + 3 Coenzyme_A + 3 H2O + 6 NADP+ + Octanoyl CoA n C80CoA | cytosol | 2.3.1.86 | ACB1 [YGR037C] and ACC1 [YNR016C] and (FAS1 [YKL182W] and FAS2 [YPL231W]) | -
R_FAS100COA: Fatty acyl CoA synthase  n C100CoA | 3 H + Malonyl_CoA + 2 Nicotinamide adenine dinucleotide phosphate reduced + Octanoyl CoA n C80CoA → CO2 + Coenzyme_A + Decanoyl CoA n C100CoA + H2O + 2 NADP+ | cytosol | 2.3.1.86 | ACB1 [YGR037C] and ACC1 [YNR016C] and (FAS1 [YKL182W] and FAS2 [YPL231W]) | -
R_FAS120COA: Fatty acyl CoA synthase  n C120CoA | Decanoyl CoA n C100CoA + 3 H + Malonyl_CoA + 2 Nicotinamide adenine dinucleotide phosphate reduced → CO2 + Coenzyme_A + Dodecanoyl CoA n C120CoA + H2O + 2 NADP+ | cytosol | 2.3.1.86 | ACB1 [YGR037C] and ACC1 [YNR016C] and (FAS1 [YKL182W] and FAS2 [YPL231W]) | -
R_FAS140COA: Fatty acyl CoA synthase  n C140CoA | Dodecanoyl CoA n C120CoA + 3 H + Malonyl_CoA + 2 Nicotinamide adenine dinucleotide phosphate reduced → CO2 + Coenzyme_A + H2O + 2 NADP+ + Tetradecanoyl CoA n C140CoA | cytosol | 2.3.1.86 | ACB1 [YGR037C] and ACC1 [YNR016C] and (FAS1 [YKL182W] and FAS2 [YPL231W]) | -
R_FAS160COA: Fatty acyl CoA synthase  n C160CoA | 3 H + Malonyl_CoA + 2 Nicotinamide adenine dinucleotide phosphate reduced + Tetradecanoyl CoA n C140CoA → CO2 + Coenzyme_A + H2O + 2 NADP+ + Palmitoyl CoA n C160CoA | cytosol | 2.3.1.86 | ACB1 [YGR037C] and ACC1 [YNR016C] and (FAS1 [YKL182W] and FAS2 [YPL231W]) | -
R_FAS180COA: Fatty acyl CoA synthase  n C180CoA | 3 H + Malonyl_CoA + 2 Nicotinamide adenine dinucleotide phosphate reduced + Palmitoyl CoA n C160CoA → CO2 + Coenzyme_A + H2O + 2 NADP+ + Stearoyl CoA n C180CoA | cytosol | 2.3.1.86 | ACB1 [YGR037C] and ACC1 [YNR016C] and (FAS1 [YKL182W] and FAS2 [YPL231W]) | -

Genes: ACB1, ACC1, FAS1, FAS2